carveme_com (YunliEricHsieh/IMIC): Transport (part 18 of 31)
Organism: an organism or community that the file does not name
6352 reactions and 5093 genes.
The model file names no subsystems; reactions are grouped by the subsystem or pathway that their identifiers have in BiGG, VMH, KEGG or MetaCyc, so a group may be only a fragment of its pathway.

3442. MNXR157889_e5
   Gly-Tyr [extracellular space] + H2O [cytosol_5] + MNXM3 [cytosol_5] -> MNXM9 [cytosol_5] + MNXM40333 [cytosol_5] + MNXM1093063 [cytosol_5]
   Genes: HLX47_RS05185

3443. MNXR157905_e5
   MNXM1106891 [extracellular space] + H2O [cytosol_5] -> MNXM1 [cytosol_5] + MNXM89612 [cytosol_5] + MNXM66 [cytosol_5]
   Genes: HLX47_RS06370

3444. MNXR98641_e5
   H2O [extracellular space] -> H2O [cytosol_5]
   Genes: HLX47_RS06930

3445. MNXR100583_e5
   H+ [extracellular space] + MNXM108 [extracellular space] -> MNXM1 [cytosol_5] + MNXM108 [cytosol_5]
   Genes: HLX47_RS10650

3446. MNXR100644_e5
   L-Histidine [extracellular space] + H2O [cytosol_5] + MNXM3 [cytosol_5] -> MNXM1 [cytosol_5] + MNXM9 [cytosol_5] + MNXM40333 [cytosol_5] + MNXM1107769 [cytosol_5]
   Genes: HLX47_RS10175 or (HLX47_RS10175 and HLX47_RS10185) or (HLX47_RS10175 and HLX47_RS10180) or (HLX47_RS10175 and HLX47_RS10185 and HLX47_RS10180)

3447. MNXR151629_e5
   H+ [extracellular space] + 4-Hydroxyphenylacetate [extracellular space] -> MNXM1 [cytosol_5] + MNXM735208 [cytosol_5]
   Genes: (HLX47_RS00640 and HLX47_RS05070) or (HLX47_RS05070 and HLX47_RS05060)

3448. MNXR158974_e5
   Sodium [extracellular space] + Isocitrate [extracellular space] -> MNXM27 [cytosol_5] + MNXM89661 [cytosol_5]
   Genes: HLX47_RS01445

3449. MNXR100788_e5
   Isocitrate [extracellular space] -> MNXM89661 [cytosol_5]
   Genes: HLX47_RS04110

3450. MNXR188273_e5
   H+ [extracellular space] + MNXM1103335 [extracellular space] -> MNXM1 [cytosol_5] + MNXM1103335 [cytosol_5]
   Genes: HLX47_RS08985

3451. MNXR101091_e5
   H+ [extracellular space] + Lipoate [extracellular space] -> MNXM1 [cytosol_5] + MNXM729132 [cytosol_5]
   Genes: HLX47_RS05100 or HLX47_RS10600

3452. MNXR159494_e5
   Lysine-glutamine-glycine tripeptide [extracellular space] + H2O [cytosol_5] + MNXM3 [cytosol_5] -> MNXM1 [cytosol_5] + MNXM9 [cytosol_5] + MNXM40333 [cytosol_5] + MNXM1093318 [cytosol_5]
   Genes: HLX47_RS05465 or HLX47_RS11300

3453. MNXR188341_e5
   Maltohexaose [extracellular space] + H2O [cytosol_5] + MNXM3 [cytosol_5] -> MNXM1 [cytosol_5] + MNXM9 [cytosol_5] + MNXM40333 [cytosol_5] + MNXM1093344 [cytosol_5]
   Genes: HLX47_RS05855 or HLX47_RS12095

3454. MNXR188349_e5
   Maltotriose [extracellular space] + H2O [cytosol_5] + MNXM3 [cytosol_5] -> MNXM1 [cytosol_5] + MNXM9 [cytosol_5] + MNXM40333 [cytosol_5] + MNXM1104527 [cytosol_5]

3455. MNXR174892_e5
   Maltose [extracellular space] + H2O [cytosol_5] + MNXM3 [cytosol_5] -> MNXM1 [cytosol_5] + MNXM9 [cytosol_5] + MNXM40333 [cytosol_5] + MNXM1106000 [cytosol_5]
   Genes: HLX47_RS05850 and HLX47_RS09260 and HLX47_RS10145 and HLX47_RS10150

3456. MNXR189551_e5
   L-Methionine Sulfoxide [extracellular space] + H2O [cytosol_5] + MNXM3 [cytosol_5] -> MNXM1 [cytosol_5] + MNXM9 [cytosol_5] + MNXM40333 [cytosol_5] + MNXM1106045 [cytosol_5]
   Genes: HLX47_RS04110 or HLX47_RS07510 or (HLX47_RS00065 and HLX47_RS07510) or (HLX47_RS00070 and HLX47_RS07510) or (HLX47_RS00065 and HLX47_RS00070 and HLX47_RS07510) or (HLX47_RS04125 and HLX47_RS04120 and HLX47_RS04115)

3457. MNXR138592_e5
   L-methionine-R-sulfoxide [extracellular space] + H2O [cytosol_5] + MNXM3 [cytosol_5] -> MNXM1 [cytosol_5] + MNXM9 [cytosol_5] + MNXM40333 [cytosol_5] + MNXM2245 [cytosol_5]
   Genes: HLX47_RS07470

3458. MNXR101487_e5
   MNXM8825 [extracellular space] + H2O [cytosol_5] + MNXM3 [cytosol_5] -> MNXM1 [cytosol_5] + MNXM9 [cytosol_5] + MNXM40333 [cytosol_5] + MNXM8825 [cytosol_5]
   Genes: HLX47_RS01320

3459. MNXR189550_e5
   MNXM1106044 [extracellular space] + H2O [cytosol_5] + MNXM3 [cytosol_5] -> MNXM1 [cytosol_5] + MNXM9 [cytosol_5] + MNXM40333 [cytosol_5] + MNXM1106044 [cytosol_5]
   Genes: HLX47_RS11690

3460. MNXR143249_e5
   2 MNXM739668 [cytosol_5] -> Two linked disacharide pentapeptide murein units (uncrosslinked, middle of chain) [extracellular space] + 2 MNXM1 [cytosol_5] + 2 MNXM1137672 [cytosol_5]
   Genes: none (spontaneous)

3461. MNXR159762_e5
   Sodium [extracellular space] + H2O [cytosol_5] + MNXM3 [cytosol_5] -> MNXM1 [cytosol_5] + MNXM9 [cytosol_5] + MNXM40333 [cytosol_5] + MNXM27 [cytosol_5]
   Genes: HLX47_RS02575

3462. MNXR178677_e5
   H+ [extracellular space] + Sodium [extracellular space] -> MNXM1 [cytosol_5] + MNXM27 [cytosol_5]
   Genes: HLX47_RS02575

3463. MNXR101950_e5
   Ammonium [extracellular space] -> MNXM729302 [cytosol_5]
   Genes: HLX47_RS04775 or HLX47_RS04705 or HLX47_RS04275

3464. MNXR101950_e5_r
   MNXM729302 [cytosol_5] -> Ammonium [extracellular space]
   Genes: HLX47_RS01605

3465. MNXR102090_e5
   O2 [extracellular space] -> MNXM735438 [cytosol_5]

3466. MNXR102090_e5_r
   MNXM735438 [cytosol_5] -> O2 [extracellular space]
   Genes: HLX47_RS05545

3467. MNXR102142_e5
   H+ [extracellular space] + MNXM236 [extracellular space] -> MNXM1 [cytosol_5] + MNXM236 [cytosol_5]
   Genes: HLX47_RS02780 and HLX47_RS02775 and HLX47_RS02770

3468. MNXR102304_e5
   H2O [cytosol_5] + MNXM3 [cytosol_5] + MNXM90509 [cytosol_5] -> 1,2-didodecanoyl-sn-glycerol 3-phosphate [extracellular space] + MNXM1 [cytosol_5] + MNXM9 [cytosol_5] + MNXM40333 [cytosol_5]

3469. MNXR145876_e5
   H2O [cytosol_5] + MNXM3 [cytosol_5] + MNXM737414 [cytosol_5] -> 1,2-ditetradecanoyl-sn-glycerol 3-phosphate [extracellular space] + MNXM1 [cytosol_5] + MNXM9 [cytosol_5] + MNXM40333 [cytosol_5]

3470. MNXR102306_e5
   H2O [cytosol_5] + MNXM3 [cytosol_5] + MNXM90512 [cytosol_5] -> 1,2-ditetradec-7-enoyl-sn-glycerol 3-phosphate [extracellular space] + MNXM1 [cytosol_5] + MNXM9 [cytosol_5] + MNXM40333 [cytosol_5]

3471. MNXR145879_e5
   H2O [cytosol_5] + MNXM3 [cytosol_5] + MNXM731668 [cytosol_5] -> 1,2-dihexadecanoyl-sn-glycerol 3-phosphate [extracellular space] + MNXM1 [cytosol_5] + MNXM9 [cytosol_5] + MNXM40333 [cytosol_5]

3472. MNXR102308_e5
   H2O [cytosol_5] + MNXM3 [cytosol_5] + MNXM90510 [cytosol_5] -> 1,2-dihexadec-9-enoyl-sn-glycerol 3-phosphate [extracellular space] + MNXM1 [cytosol_5] + MNXM9 [cytosol_5] + MNXM40333 [cytosol_5]

3473. MNXR145880_e5
   H2O [cytosol_5] + MNXM3 [cytosol_5] + MNXM737489 [cytosol_5] -> 1,2-dioctadecanoyl-sn-glycerol 3-phosphate [extracellular space] + MNXM1 [cytosol_5] + MNXM9 [cytosol_5] + MNXM40333 [cytosol_5]

3474. MNXR102310_e5
   H2O [cytosol_5] + MNXM3 [cytosol_5] + MNXM90511 [cytosol_5] -> 1,2-dioctadec-11-enoyl-sn-glycerol 3-phosphate [extracellular space] + MNXM1 [cytosol_5] + MNXM9 [cytosol_5] + MNXM40333 [cytosol_5]

3475. MNXR102441_e5
   H2O [cytosol_5] + MNXM3 [cytosol_5] + MNXM733471 [cytosol_5] -> Phosphatidylethanolamine (didodecanoyl, n-C12:0) [extracellular space] + MNXM1 [cytosol_5] + MNXM9 [cytosol_5] + MNXM40333 [cytosol_5]
   Genes: HLX47_RS01510 or HLX47_RS11450

3476. MNXR102443_e5
   H2O [cytosol_5] + MNXM3 [cytosol_5] + MNXM3693 [cytosol_5] -> Phosphatidylethanolamine (ditetradec-7-enoyl, n-C14:1) [extracellular space] + MNXM1 [cytosol_5] + MNXM9 [cytosol_5] + MNXM40333 [cytosol_5]
   Genes: HLX47_RS01510 or HLX47_RS11450

3477. MNXR102445_e5
   H2O [cytosol_5] + MNXM3 [cytosol_5] + MNXM739592 [cytosol_5] -> Phosphatidylethanolamine (dihexadec-9enoyl, n-C16:1) [extracellular space] + MNXM1 [cytosol_5] + MNXM9 [cytosol_5] + MNXM40333 [cytosol_5]
   Genes: HLX47_RS01510 or HLX47_RS11450

3478. MNXR102516_e5
   H2O [cytosol_5] + MNXM3 [cytosol_5] + MNXM1771 [cytosol_5] -> Phosphatidylglycerol (didodecanoyl, n-C12:0) [extracellular space] + MNXM1 [cytosol_5] + MNXM9 [cytosol_5] + MNXM40333 [cytosol_5]
   Genes: HLX47_RS11115

3479. MNXR102517_e5
   H2O [cytosol_5] + MNXM3 [cytosol_5] + MNXM737417 [cytosol_5] -> Phosphatidylglycerol (ditetradecanoyl, n-C14:0) [extracellular space] + MNXM1 [cytosol_5] + MNXM9 [cytosol_5] + MNXM40333 [cytosol_5]
   Genes: HLX47_RS10685

3480. MNXR102518_e5
   H2O [cytosol_5] + MNXM3 [cytosol_5] + MNXM2029 [cytosol_5] -> Phosphatidylglycerol (ditetradec-7-enoyl, n-C14:1) [extracellular space] + MNXM1 [cytosol_5] + MNXM9 [cytosol_5] + MNXM40333 [cytosol_5]
   Genes: HLX47_RS00355

3481. MNXR145954_e5
   H2O [cytosol_5] + MNXM3 [cytosol_5] + MNXM734041 [cytosol_5] -> Phosphatidylglycerol (dihexadecanoyl, n-C16:0) [extracellular space] + MNXM1 [cytosol_5] + MNXM9 [cytosol_5] + MNXM40333 [cytosol_5]
   Genes: HLX47_RS11715

3482. MNXR145956_e5
   H2O [cytosol_5] + MNXM3 [cytosol_5] + MNXM739991 [cytosol_5] -> Phosphatidylglycerol (dihexadec-9-enoyl, n-C16:1) [extracellular space] + MNXM1 [cytosol_5] + MNXM9 [cytosol_5] + MNXM40333 [cytosol_5]
   Genes: HLX47_RS01205 or HLX47_RS04295

3483. MNXR145958_e5
   H2O [cytosol_5] + MNXM3 [cytosol_5] + MNXM737492 [cytosol_5] -> Phosphatidylglycerol (dioctadecanoyl, n-C18:0) [extracellular space] + MNXM1 [cytosol_5] + MNXM9 [cytosol_5] + MNXM40333 [cytosol_5]
   Genes: HLX47_RS00345 or HLX47_RS04850 or HLX47_RS07670 or HLX47_RS07480

3484. MNXR102524_e5
   H2O [cytosol_5] + MNXM3 [cytosol_5] + MNXM731815 [cytosol_5] -> Phosphatidylglycerol (dioctadec-11-enoyl, n-C18:1) [extracellular space] + MNXM1 [cytosol_5] + MNXM9 [cytosol_5] + MNXM40333 [cytosol_5]
   Genes: HLX47_RS12015

3485. MNXR102870_e5
   Phosphate [extracellular space] + H2O [cytosol_5] + MNXM3 [cytosol_5] -> MNXM1 [cytosol_5] + 2 MNXM9 [cytosol_5] + MNXM40333 [cytosol_5]

3486. MNXR102872_e5
   H+ [extracellular space] + Phosphate [extracellular space] -> MNXM1 [cytosol_5] + MNXM9 [cytosol_5]

3487. MNXR162342_e5
   Proline-histidine-glutamine tripeptide [extracellular space] + H2O [cytosol_5] + MNXM3 [cytosol_5] -> MNXM1 [cytosol_5] + MNXM9 [cytosol_5] + MNXM40333 [cytosol_5] + MNXM1094047 [cytosol_5]

3488. MNXR146218_e5
   H+ [extracellular space] + Raffinose [extracellular space] -> MNXM1 [cytosol_5] + MNXM1108339 [cytosol_5]
   Genes: HLX47_RS09000 or HLX47_RS12660

3489. MNXR104030_e5
   H+ [extracellular space] + Riboflavin C17H20N4O6 [extracellular space] -> MNXM1 [cytosol_5] + MNXM270 [cytosol_5]
   Genes: HLX47_RS00100 or (HLX47_RS00595 and HLX47_RS00600 and HLX47_RS00605)

3490. MNXR104121_e5
   H+ [extracellular space] + MNXM1820 [extracellular space] -> MNXM1 [cytosol_5] + MNXM1820 [cytosol_5]
   Genes: HLX47_RS05740 or HLX47_RS06420 or HLX47_RS09090 or HLX47_RS09100

3491. MNXR104291_e5
   H+ [extracellular space] + D-Sorbitol [extracellular space] -> MNXM1 [cytosol_5] + MNXM736685 [cytosol_5]
   Genes: HLX47_RS01745

3492. MNXR162653_e5
   Serine-glutamine-glycine tripeptide [extracellular space] + H2O [cytosol_5] + MNXM3 [cytosol_5] -> MNXM1 [cytosol_5] + MNXM9 [cytosol_5] + MNXM40333 [cytosol_5] + MNXM1094117 [cytosol_5]
   Genes: HLX47_RS07100

3493. MNXR162684_e5
   Iron bound extracellular staphyloferrin B [extracellular space] + H2O [cytosol_5] + MNXM3 [cytosol_5] -> MNXM1 [cytosol_5] + MNXM9 [cytosol_5] + MNXM40333 [cytosol_5] + MNXM726711 [cytosol_5] + MNXM1094149 [cytosol_5]

3494. MNXR157121_e5
   MNXM1094149 [cytosol_5] -> Staphyloferrin B [extracellular space]
   Genes: HLX47_RS04650 and HLX47_RS10145 and HLX47_RS10150

3495. MNXR162685_e5
   Iron bound extracellular staphyloferrin A [extracellular space] + H2O [cytosol_5] + MNXM3 [cytosol_5] -> MNXM1 [cytosol_5] + MNXM9 [cytosol_5] + MNXM40333 [cytosol_5] + MNXM726711 [cytosol_5] + MNXM1105063 [cytosol_5]
   Genes: HLX47_RS02960

3496. MNXR162683_e5
   H2O [cytosol_5] + MNXM3 [cytosol_5] + MNXM1105063 [cytosol_5] -> Staphyloferrin A [extracellular space] + MNXM1 [cytosol_5] + MNXM9 [cytosol_5] + MNXM40333 [cytosol_5]
   Genes: HLX47_RS07460

3497. MNXR157120_e5
   MNXM1105063 [cytosol_5] -> Staphyloferrin A [extracellular space]
   Genes: HLX47_RS12810

3498. MNXR104466_e5
   H+ [extracellular space] + Sulfate [extracellular space] -> MNXM1 [cytosol_5] + MNXM58 [cytosol_5]
   Genes: HLX47_RS03700 and HLX47_RS03690

3499. MNXR188884_e5
   Sucrose [extracellular space] + H2O [cytosol_5] + MNXM3 [cytosol_5] -> MNXM1 [cytosol_5] + MNXM9 [cytosol_5] + MNXM40333 [cytosol_5] + MNXM1104180 [cytosol_5]
   Genes: HLX47_RS00100 or HLX47_RS07495 or HLX47_RS11435 or (HLX47_RS06325 and HLX47_RS09875) or (HLX47_RS07500 and HLX47_RS07495)

3500. MNXR104655_e5
   Sulfate [extracellular space] + H2O [cytosol_5] + MNXM3 [cytosol_5] -> MNXM1 [cytosol_5] + MNXM9 [cytosol_5] + MNXM40333 [cytosol_5] + MNXM58 [cytosol_5]

3501. MNXR104818_e5
   H+ [extracellular space] + MNXM420 [extracellular space] -> MNXM1 [cytosol_5] + MNXM420 [cytosol_5]
   Genes: HLX47_RS04110

3502. MNXR104819_e5
   Sodium [extracellular space] + MNXM420 [extracellular space] -> MNXM27 [cytosol_5] + MNXM420 [cytosol_5]
   Genes: HLX47_RS07470

3503. MNXR157160_e5
   2 4 6 Trinitrotoluene [extracellular space] -> MNXM1094296 [cytosol_5]
   Genes: HLX47_RS02045 and HLX47_RS02040

3504. MNXR104971_e5
   H+ [extracellular space] + MNXM314 [extracellular space] -> MNXM1 [cytosol_5] + MNXM314 [cytosol_5]
   Genes: HLX47_RS01595

3505. MNXR146809_e5
   MNXM617 [extracellular space] -> MNXM617 [cytosol_5]

3506. MNXR102849_e5
   Sodium [extracellular space] + Phosphate [extracellular space] -> MNXM9 [cytosol_5] + MNXM27 [cytosol_5]

3507. MNXR98641_e5_r
   H2O [cytosol_5] -> H2O [extracellular space]
   Genes: HLX47_RS06930

3508. export_MNXM26_5
   MNXM26 [cytosol_5] -> Acetate [extracellular space]

3509. export_MNXM39_5
   MNXM39 [cytosol_5] -> Formate [extracellular space]

3510. export_MNXM473_5
   MNXM473 [cytosol_5] -> MNXM473 [extracellular space]

3511. MNXR160214_e8
   H2O [cytosol_8] + MNXM3 [cytosol_8] + MNXM473 [extracellular space] -> MNXM1 [cytosol_8] + MNXM9 [cytosol_8] + MNXM40333 [cytosol_8] + MNXM473 [cytosol_8]
   Genes: HLX50_20655

3512. MNXR102312_e8
   MNXM473 [cytosol_8] -> MNXM473 [extracellular space]
   Genes: HLX50_23930

3513. MNXR102312_e8_r
   MNXM473 [extracellular space] -> MNXM473 [cytosol_8]
   Genes: HLX50_07090

3514. MNXR160214_e11
   MNXM473 [extracellular space] + H2O [cytosol_11] + MNXM3 [cytosol_11] -> MNXM1 [cytosol_11] + MNXM9 [cytosol_11] + MNXM40333 [cytosol_11] + MNXM473 [cytosol_11]
   Genes: HRD57_11175

3515. MNXR102312_e11
   MNXM473 [cytosol_11] -> MNXM473 [extracellular space]
   Genes: HRD57_03700

3516. MNXR102312_e11_r
   MNXM473 [extracellular space] -> MNXM473 [cytosol_11]
   Genes: HRD57_10680

3517. MNXR160214_e13
   MNXM473 [extracellular space] + H2O [cytosol_13] + MNXM3 [cytosol_13] -> MNXM1 [cytosol_13] + MNXM40333 [cytosol_13] + MNXM9 [cytosol_13] + MNXM473 [cytosol_13]
   Genes: HLV40_RS02050

3518. MNXR102312_e9_r
   MNXM473 [extracellular space] -> MNXM473 [cytosol_9]
   Genes: HLX52_00855

3519. MNXR102312_e9
   MNXM473 [cytosol_9] -> MNXM473 [extracellular space]

3520. export_MNXM962_5
   MNXM962 [cytosol_5] -> MNXM962 [extracellular space]

3521. MNXR94676_e14
   1,2-Diacyl-sn-glycerol (ditetradecanoyl, n-C14:0) [extracellular space] -> MNXM2902 [cytosol_14]

3522. MNXR94678_e14
   1,2-Diacyl-sn-glycerol (dihexadecanoyl, n-C16:0) [extracellular space] -> MNXM3132 [cytosol_14]

3523. MNXR94680_e14
   1,2-Diacyl-sn-glycerol (dioctadecanoyl, n-C18:0) [extracellular space] -> MNXM4217 [cytosol_14]

3524. MNXR94681_e14
   1,2-Diacyl-sn-glycerol (dioctadec-11-enoyl, n-C18:1) [extracellular space] -> MNXM3775 [cytosol_14]
   Genes: none (spontaneous)

3525. MNXR94751_e14
   MNXM34809 [extracellular space] -> MNXM34809 [cytosol_14]
   Genes: HLV39_RS02495

3526. MNXR94753_e14
   MNXM34810 [extracellular space] -> MNXM34810 [cytosol_14]
   Genes: HLV39_RS02495

3527. MNXR94754_e14
   2-Acyl-sn-glycero-3-phosphoethanolamine (n-C16:1) [extracellular space] -> MNXM3448 [cytosol_14]
   Genes: HLV39_RS02495

3528. MNXR94755_e14
   MNXM34811 [extracellular space] -> MNXM34811 [cytosol_14]
   Genes: HLV39_RS02495

3529. MNXR94756_e14
   MNXM3449 [extracellular space] -> MNXM3449 [cytosol_14]

3530. MNXR94767_e14
   MNXM34740 [extracellular space] -> MNXM34740 [cytosol_14]
   Genes: HLV39_RS02495

3531. MNXR94768_e14
   MNXM3453 [extracellular space] -> MNXM3453 [cytosol_14]
   Genes: HLV39_RS02495

3532. MNXR94769_e14
   MNXM729358 [extracellular space] -> MNXM729358 [cytosol_14]
   Genes: HLV39_RS02495

3533. MNXR94770_e14
   MNXM3455 [extracellular space] -> MNXM3455 [cytosol_14]

3534. MNXR94916_e14
   H+ [extracellular space] + 3-Methylbutanoic acid [extracellular space] -> MNXM1 [cytosol_14] + MNXM1137663 [cytosol_14]
   Genes: HLV39_RS05230

3535. MNXR94917_e14
   3-Methylbutanoic acid [extracellular space] + Sodium [extracellular space] -> MNXM1137663 [cytosol_14] + MNXM27 [cytosol_14]

3536. MNXR124001_e14
   H+ [extracellular space] + MNXM164 [cytosol_14] -> 4-Hydroxybenzoate [extracellular space] + MNXM1 [cytosol_14]

3537. MNXR154179_e14
   H+ [extracellular space] + 4-aminobenzoate-glutamate [extracellular space] -> MNXM1 [cytosol_14] + MNXM1092497 [cytosol_14]
   Genes: HLV39_RS11480

3538. MNXR95446_e14
   H+ [extracellular space] + Adenine [extracellular space] -> MNXM1 [cytosol_14] + MNXM168 [cytosol_14]
   Genes: HLV39_RS13795

3539. MNXR95496_e14
   MNXM4428 [extracellular space] -> MNXM4428 [cytosol_14]

3540. MNXR95545_e14
   H+ [extracellular space] + N-Acetyl-D-glucosamine(anhydrous)N-Acetylmuramyl-tripeptide [extracellular space] -> MNXM1 [cytosol_14] + MNXM63489 [cytosol_14]
   Genes: HLV39_RS04975

3541. MNXR152903_e14
   H+ [extracellular space] + N-Acetyl-D-glucosamine(anhydrous)N-Acetylmuramyl-tetrapeptide [extracellular space] -> MNXM1 [cytosol_14] + MNXM739017 [cytosol_14]
   Genes: HLV39_RS08130

3542. MNXR95555_e14
   H+ [extracellular space] + N-Acetyl-D-glucosamine(anhydrous)N-Acetylmuramic acid [extracellular space] -> MNXM1 [cytosol_14] + MNXM3060 [cytosol_14]
   Genes: HLV39_RS02855

3543. MNXR96057_e14
   L-Asparagine [extracellular space] + Sodium [extracellular space] -> MNXM27 [cytosol_14] + MNXM1107821 [cytosol_14]
   Genes: HLV39_RS00345

3544. MNXR96353_e14
   H+ [extracellular space] + Butyrate (n-C4:0) [extracellular space] -> MNXM1 [cytosol_14] + MNXM458 [cytosol_14]
   Genes: HLV39_RS05230

3545. MNXR96354_e14
   Sodium [extracellular space] + Butyrate (n-C4:0) [extracellular space] -> MNXM27 [cytosol_14] + MNXM458 [cytosol_14]
   Genes: none (spontaneous)

3546. MNXR155193_e14
   H2O [cytosol_14] + 4 MNXM1104702 [cytosol_14] -> MNXM147063 [extracellular space] + 4 MNXM1 [cytosol_14] + 4 MNXM1102128 [cytosol_14]
   Genes: HLV39_RS14890 or (HLV39_RS14875 and HLV39_RS14880 and HLV39_RS14890) or (HLV39_RS14880 and HLV39_RS14885 and HLV39_RS14890 and HLV39_RS14895)

3547. MNXR96710_e14
   H+ [extracellular space] + MNXM337 [extracellular space] -> MNXM1 [cytosol_14] + MNXM337 [cytosol_14]
   Genes: HLV39_RS01180

3548. MNXR155310_e14
   H+ [extracellular space] + MNXM8372 [cytosol_14] -> Carboxymycobactin T (R=8 carbon, final carbon is carboxyl group) [extracellular space] + MNXM1 [cytosol_14]
   Genes: HLV39_RS05430

3549. MNXR96810_e14
   CO2 [extracellular space] -> MNXM13 [cytosol_14]
   Genes: HLV39_RS08945

3550. MNXR96929_e14
   H+ [extracellular space] + MNXM761 [extracellular space] -> MNXM1 [cytosol_14] + MNXM761 [cytosol_14]
   Genes: HLV39_RS13230

3551. MNXR155407_e14
   H+ [extracellular space] + Hydrogen cyanide [extracellular space] -> MNXM1 [cytosol_14] + MNXM727657 [cytosol_14]
   Genes: HLV39_RS12915 and HLV39_RS12920 and HLV39_RS12925

3552. MNXR142736_e14
   MNXM736134 [cytosol_14] -> 5'-deoxyribose [extracellular space]

3553. MNXR142737_e14
   MNXM737603 [cytosol_14] -> MNXM737603 [extracellular space]

3554. MNXR151367_e14
   H+ [extracellular space] + MNXM883 [cytosol_14] -> Enterochelin [extracellular space] + MNXM1 [cytosol_14]
   Genes: HLV39_RS00810

3555. MNXR188127_e14
   H+ [extracellular space] + D-Glucuronate [extracellular space] -> MNXM1 [cytosol_14] + MNXM1105765 [cytosol_14]
   Genes: HLV39_RS06285 or HLV39_RS06290 or (HLV39_RS06290 and HLV39_RS06295)

3556. MNXR98641_e14
   H2O [extracellular space] -> H2O [cytosol_14]
   Genes: none (spontaneous)

3557. MNXR100583_e14
   H+ [extracellular space] + MNXM108 [extracellular space] -> MNXM1 [cytosol_14] + MNXM108 [cytosol_14]
   Genes: HLV39_RS07490

3558. MNXR151629_e14
   H+ [extracellular space] + 4-Hydroxyphenylacetate [extracellular space] -> MNXM1 [cytosol_14] + MNXM735208 [cytosol_14]
   Genes: HLV39_RS15515 or HLV39_RS15535

3559. MNXR158999_e14
   H+ [extracellular space] + MNXM383 [cytosol_14] -> Indole 3 acetate [extracellular space] + MNXM1 [cytosol_14]
   Genes: HLV39_RS00715 or (HLV39_RS00710 and HLV39_RS00715) or (HLV39_RS00715 and HLV39_RS14410) or (HLV39_RS00710 and HLV39_RS00715 and HLV39_RS14410)

3560. MNXR145296_e14
   H+ [extracellular space] + MNXM735090 [extracellular space] -> MNXM1 [cytosol_14] + MNXM735090 [cytosol_14]

3561. MNXR143249_e14
   2 MNXM739668 [cytosol_14] -> Two linked disacharide pentapeptide murein units (uncrosslinked, middle of chain) [extracellular space] + 2 MNXM1 [cytosol_14] + 2 MNXM1137672 [cytosol_14]
   Genes: HLV39_RS14165 or (HLV39_RS13005 and HLV39_RS14165) or (HLV39_RS13190 and HLV39_RS14165) or (HLV39_RS06720 and HLV39_RS13005 and HLV39_RS14165) or (HLV39_RS06720 and HLV39_RS13190 and HLV39_RS14165) or (HLV39_RS13005 and HLV39_RS14165 and HLV39_RS14310) or (HLV39_RS13005 and HLV39_RS14165 and HLV39_RS15580)

3562. MNXR101950_e14
   Ammonium [extracellular space] -> MNXM729302 [cytosol_14]
   Genes: HLV39_RS05885

3563. MNXR101951_e14
   H+ [extracellular space] + MNXM729302 [cytosol_14] -> Ammonium [extracellular space] + MNXM1 [cytosol_14]
   Genes: none (spontaneous)

3564. MNXR101950_e14_r
   MNXM729302 [cytosol_14] -> Ammonium [extracellular space]
   Genes: HLV39_RS13170

3565. MNXR102090_e14
   O2 [extracellular space] -> MNXM735438 [cytosol_14]
   Genes: HLV39_RS08385 or (HLV39_RS04835 and HLV39_RS04830)

3566. MNXR102090_e14_r
   MNXM735438 [cytosol_14] -> O2 [extracellular space]
   Genes: HLV39_RS04765

3567. MNXR102142_e14
   H+ [extracellular space] + MNXM236 [extracellular space] -> MNXM1 [cytosol_14] + MNXM236 [cytosol_14]
   Genes: HLV39_RS02925

3568. MNXR102846_e14
   MNXM2555 [extracellular space] -> MNXM2555 [cytosol_14]
   Genes: HLV39_RS01305 or (HLV39_RS01310 and HLV39_RS01315 and HLV39_RS01305)

3569. MNXR102872_e14
   H+ [extracellular space] + Phosphate [extracellular space] -> MNXM1 [cytosol_14] + MNXM9 [cytosol_14]
   Genes: HLV39_RS07390

3570. MNXR102874_e14
   3 Sodium [extracellular space] + Phosphate [extracellular space] -> MNXM9 [cytosol_14] + 3 MNXM27 [cytosol_14]
   Genes: HLV39_RS01235

3571. MNXR103388_e14
   MNXM3685 [extracellular space] -> MNXM3685 [cytosol_14]

3572. MNXR104291_e14
   H+ [extracellular space] + D-Sorbitol [extracellular space] -> MNXM1 [cytosol_14] + MNXM736685 [cytosol_14]

3573. MNXR104466_e14
   H+ [extracellular space] + Sulfate [extracellular space] -> MNXM1 [cytosol_14] + MNXM58 [cytosol_14]
   Genes: HLV39_RS08020

3574. MNXR104464_e14
   Sodium [extracellular space] + Sulfate [extracellular space] -> MNXM27 [cytosol_14] + MNXM58 [cytosol_14]
   Genes: HLV39_RS00045

3575. MNXR104805_e14
   2 H+ [extracellular space] + MNXM5 [cytosol_14] + MNXM10 [cytosol_14] -> 2 MNXM1 [cytosol_14] + MNXM738702 [cytosol_14] + MNXM8 [cytosol_14]

3576. MNXR157160_e14
   2 4 6 Trinitrotoluene [extracellular space] -> MNXM1094296 [cytosol_14]

3577. MNXR146674_e14
   MNXM733031 [extracellular space] -> MNXM733031 [cytosol_14]
   Genes: HLV39_RS04275 or HLV39_RS02850 or HLV39_RS07990

3578. MNXR102849_e14
   Sodium [extracellular space] + Phosphate [extracellular space] -> MNXM9 [cytosol_14] + MNXM27 [cytosol_14]
   Genes: HLV39_RS06725 or HLV39_RS06480

3579. MNXR98641_e14_r
   H2O [cytosol_14] -> H2O [extracellular space]
   Genes: none (spontaneous)

3580. export_MNXM39_14
   MNXM39 [cytosol_14] -> Formate [extracellular space]

3581. MNXR94676_e9
   1,2-Diacyl-sn-glycerol (ditetradecanoyl, n-C14:0) [extracellular space] -> MNXM2902 [cytosol_9]
   Genes: none (spontaneous)

3582. MNXR94678_e9
   1,2-Diacyl-sn-glycerol (dihexadecanoyl, n-C16:0) [extracellular space] -> MNXM3132 [cytosol_9]

3583. MNXR94680_e9
   1,2-Diacyl-sn-glycerol (dioctadecanoyl, n-C18:0) [extracellular space] -> MNXM4217 [cytosol_9]
   Genes: HLX52_04130

3584. MNXR94681_e9
   1,2-Diacyl-sn-glycerol (dioctadec-11-enoyl, n-C18:1) [extracellular space] -> MNXM3775 [cytosol_9]
   Genes: HLX52_04130

3585. MNXR94743_e9
   MNXM5461 [extracellular space] -> MNXM5461 [cytosol_9]

3586. MNXR94745_e9
   MNXM5490 [extracellular space] -> MNXM5490 [cytosol_9]

3587. MNXR94747_e9
   MNXM5464 [extracellular space] -> MNXM5464 [cytosol_9]

3588. MNXR94750_e9
   2-Acyl-sn-glycero-3-phosphoethanolamine (n-C12:0) [extracellular space] -> MNXM34808 [cytosol_9]

3589. MNXR94751_e9
   MNXM34809 [extracellular space] -> MNXM34809 [cytosol_9]

3590. MNXR94752_e9
   2-Acyl-sn-glycero-3-phosphoethanolamine (n-C14:1) [extracellular space] -> MNXM3447 [cytosol_9]
   Genes: HLX52_03490

3591. MNXR94753_e9
   MNXM34810 [extracellular space] -> MNXM34810 [cytosol_9]
   Genes: HLX52_03490

3592. MNXR94754_e9
   2-Acyl-sn-glycero-3-phosphoethanolamine (n-C16:1) [extracellular space] -> MNXM3448 [cytosol_9]
   Genes: HLX52_03490

3593. MNXR94755_e9
   MNXM34811 [extracellular space] -> MNXM34811 [cytosol_9]
   Genes: HLX52_03490

3594. MNXR94756_e9
   MNXM3449 [extracellular space] -> MNXM3449 [cytosol_9]
   Genes: HLX52_03490

3595. MNXR94764_e9
   MNXM3450 [extracellular space] -> MNXM3450 [cytosol_9]

3596. MNXR94765_e9
   MNXM34739 [extracellular space] -> MNXM34739 [cytosol_9]

3597. MNXR94766_e9
   MNXM3452 [extracellular space] -> MNXM3452 [cytosol_9]
   Genes: HLX52_03490

3598. MNXR94767_e9
   MNXM34740 [extracellular space] -> MNXM34740 [cytosol_9]
   Genes: HLX52_03490

3599. MNXR94768_e9
   MNXM3453 [extracellular space] -> MNXM3453 [cytosol_9]
   Genes: HLX52_03490

3600. MNXR94769_e9
   MNXM729358 [extracellular space] -> MNXM729358 [cytosol_9]
   Genes: HLX52_03490

3601. MNXR94770_e9
   MNXM3455 [extracellular space] -> MNXM3455 [cytosol_9]
   Genes: HLX52_03490

3602. MNXR94916_e9
   H+ [extracellular space] + 3-Methylbutanoic acid [extracellular space] -> MNXM1 [cytosol_9] + MNXM1137663 [cytosol_9]
   Genes: HLX52_11470

3603. MNXR94917_e9
   3-Methylbutanoic acid [extracellular space] + Sodium [extracellular space] -> MNXM1137663 [cytosol_9] + MNXM27 [cytosol_9]

3604. MNXR124001_e9
   H+ [extracellular space] + MNXM164 [cytosol_9] -> 4-Hydroxybenzoate [extracellular space] + MNXM1 [cytosol_9]
   Genes: HLX52_09110

3605. MNXR154039_e9
   Sodium [extracellular space] + MNXM1091974 [extracellular space] -> MNXM27 [cytosol_9] + MNXM1091974 [cytosol_9]

3606. MNXR154179_e9
   H+ [extracellular space] + 4-aminobenzoate-glutamate [extracellular space] -> MNXM1 [cytosol_9] + MNXM1092497 [cytosol_9]
   Genes: HLX52_04135 or HLX52_05665

3607. MNXR95416_e9
   MNXM418 [cytosol_9] -> MNXM418 [extracellular space]
   Genes: HLX52_08590 or HLX52_10105

3608. MNXR95446_e9
   H+ [extracellular space] + Adenine [extracellular space] -> MNXM1 [cytosol_9] + MNXM168 [cytosol_9]
   Genes: HLX52_01465 or HLX52_13695

3609. MNXR190595_e9
   H+ [extracellular space] + MNXM1105760 [extracellular space] -> MNXM1 [cytosol_9] + MNXM1105760 [cytosol_9]
   Genes: HLX52_01075 or HLX52_01085 or (HLX52_01085 and HLX52_01090)

3610. MNXR95545_e9
   H+ [extracellular space] + N-Acetyl-D-glucosamine(anhydrous)N-Acetylmuramyl-tripeptide [extracellular space] -> MNXM1 [cytosol_9] + MNXM63489 [cytosol_9]
   Genes: HLX52_09730

3611. MNXR152903_e9
   H+ [extracellular space] + N-Acetyl-D-glucosamine(anhydrous)N-Acetylmuramyl-tetrapeptide [extracellular space] -> MNXM1 [cytosol_9] + MNXM739017 [cytosol_9]
   Genes: HLX52_03330 or HLX52_11670

3612. MNXR95555_e9
   H+ [extracellular space] + N-Acetyl-D-glucosamine(anhydrous)N-Acetylmuramic acid [extracellular space] -> MNXM1 [cytosol_9] + MNXM3060 [cytosol_9]
   Genes: HLX52_01470

3613. MNXR95770_e9
   H+ [extracellular space] + MNXM738834 [extracellular space] -> MNXM1 [cytosol_9] + MNXM738834 [cytosol_9]
   Genes: HLX52_01625

3614. MNXR154691_e9
   MNXM152246 [extracellular space] -> MNXM152246 [cytosol_9]
   Genes: HLX52_03675 or HLX52_13825

3615. MNXR96071_e9
   Sodium [extracellular space] + MNXM739275 [cytosol_9] -> Arsenite [extracellular space] + MNXM27 [cytosol_9]
   Genes: HLX52_08640 or HLX52_10290

3616. MNXR96353_e9
   H+ [extracellular space] + Butyrate (n-C4:0) [extracellular space] -> MNXM1 [cytosol_9] + MNXM458 [cytosol_9]
   Genes: HLX52_03410 or HLX52_08065

3617. MNXR96354_e9
   Sodium [extracellular space] + Butyrate (n-C4:0) [extracellular space] -> MNXM27 [cytosol_9] + MNXM458 [cytosol_9]
   Genes: HLX52_11175

3618. MNXR155193_e9
   H2O [cytosol_9] + 4 MNXM1104702 [cytosol_9] -> MNXM147063 [extracellular space] + 4 MNXM1 [cytosol_9] + 4 MNXM1102128 [cytosol_9]
   Genes: HLX52_06700 or HLX52_07845 or HLX52_09930

3619. MNXR96810_e9
   CO2 [extracellular space] -> MNXM13 [cytosol_9]
   Genes: HLX52_04070

3620. MNXR96907_e9
   H+ [extracellular space] + L-Carnitine [extracellular space] -> MNXM1 [cytosol_9] + MNXM1105737 [cytosol_9]

3621. MNXR96929_e9
   H+ [extracellular space] + MNXM761 [extracellular space] -> MNXM1 [cytosol_9] + MNXM761 [cytosol_9]
   Genes: HLX52_04130

3622. MNXR155407_e9
   H+ [extracellular space] + Hydrogen cyanide [extracellular space] -> MNXM1 [cytosol_9] + MNXM727657 [cytosol_9]
   Genes: HLX52_02855 or HLX52_07050

3623. MNXR96962_e9
   H+ [extracellular space] + MNXM727224 [extracellular space] -> MNXM1 [cytosol_9] + MNXM727224 [cytosol_9]
   Genes: HLX52_10665

3624. MNXR190866_e9
   H+ [extracellular space] + MNXM1104207 [extracellular space] -> MNXM1 [cytosol_9] + MNXM1104207 [cytosol_9]
   Genes: none (spontaneous)

3625. MNXR97080_e9
   H+ [extracellular space] + MNXM625 [extracellular space] -> MNXM1 [cytosol_9] + MNXM625 [cytosol_9]
   Genes: HLX52_03500

3626. MNXR97135_e9
   H+ [extracellular space] + D-Alanine [extracellular space] -> MNXM1 [cytosol_9] + MNXM1105731 [cytosol_9]
   Genes: HLX52_06470

3627. MNXR97209_e9
   H+ [extracellular space] + MNXM704 [extracellular space] -> MNXM1 [cytosol_9] + MNXM704 [cytosol_9]
   Genes: HLX52_12530

3628. MNXR142736_e9
   MNXM736134 [cytosol_9] -> 5'-deoxyribose [extracellular space]
   Genes: HLX52_02100

3629. MNXR97820_e9
   H+ [extracellular space] + MNXM492 [extracellular space] -> MNXM1 [cytosol_9] + MNXM492 [cytosol_9]
   Genes: HLX52_10445

3630. MNXR97834_e9
   H+ [extracellular space] + MNXM732961 [extracellular space] -> MNXM1 [cytosol_9] + MNXM732961 [cytosol_9]
   Genes: HLX52_04130

3631. MNXR151367_e9
   H+ [extracellular space] + MNXM883 [cytosol_9] -> Enterochelin [extracellular space] + MNXM1 [cytosol_9]
   Genes: HLX52_03375

3632. MNXR99555_e9
   H+ [extracellular space] + MNXM90827 [cytosol_9] -> MNXM90827 [extracellular space] + MNXM1 [cytosol_9]
   Genes: HLX52_02980

3633. MNXR99656_e9
   H+ [extracellular space] + MNXM1742 [extracellular space] -> MNXM1 [cytosol_9] + MNXM1742 [cytosol_9]
   Genes: HLX52_04390 or HLX52_04890

3634. MNXR157905_e9
   MNXM1106891 [extracellular space] + H2O [cytosol_9] -> MNXM1 [cytosol_9] + MNXM89612 [cytosol_9] + MNXM66 [cytosol_9]
   Genes: HLX52_12270

3635. MNXR98641_e9
   H2O [extracellular space] -> H2O [cytosol_9]
   Genes: HLX52_04130

3636. MNXR100494_e9
   MNXM124865 [cytosol_9] -> Hydrogen sulfide [extracellular space]
   Genes: HLX52_04130

3637. MNXR100676_e9
   H+ [extracellular space] + MNXM353 [cytosol_9] -> L-Homoserine [extracellular space] + MNXM1 [cytosol_9]
   Genes: HLX52_09540

3638. MNXR158999_e9
   H+ [extracellular space] + MNXM383 [cytosol_9] -> Indole 3 acetate [extracellular space] + MNXM1 [cytosol_9]

3639. MNXR145296_e9
   H+ [extracellular space] + MNXM735090 [extracellular space] -> MNXM1 [cytosol_9] + MNXM735090 [cytosol_9]

3640. MNXR101091_e9
   H+ [extracellular space] + Lipoate [extracellular space] -> MNXM1 [cytosol_9] + MNXM729132 [cytosol_9]
   Genes: HLX52_09860

3641. MNXR178938_e9
   H+ [extracellular space] + Maltose [extracellular space] -> MNXM1 [cytosol_9] + MNXM1106000 [cytosol_9]
   Genes: HLX52_04890

3642. MNXR159575_e9
   H+ [extracellular space] + MNXM3509 [extracellular space] -> MNXM1 [cytosol_9] + MNXM3509 [cytosol_9]
   Genes: HLX52_05860

3643. MNXR143249_e9
   2 MNXM739668 [cytosol_9] -> Two linked disacharide pentapeptide murein units (uncrosslinked, middle of chain) [extracellular space] + 2 MNXM1 [cytosol_9] + 2 MNXM1137672 [cytosol_9]
   Genes: HLX52_05570

3644. MNXR101950_e9
   Ammonium [extracellular space] -> MNXM729302 [cytosol_9]
   Genes: HLX52_02815

3645. MNXR101951_e9
   H+ [extracellular space] + MNXM729302 [cytosol_9] -> Ammonium [extracellular space] + MNXM1 [cytosol_9]
   Genes: HLX52_05895

3646. MNXR101950_e9_r
   MNXM729302 [cytosol_9] -> Ammonium [extracellular space]

3647. MNXR101953_e9
   H+ [extracellular space] + Ammonium [extracellular space] -> MNXM1 [cytosol_9] + MNXM729302 [cytosol_9]
   Genes: HLX52_06965

3648. MNXR101972_e9
   MNXM355 [extracellular space] -> MNXM355 [cytosol_9]
   Genes: HLX52_03050

3649. MNXR102090_e9
   O2 [extracellular space] -> MNXM735438 [cytosol_9]
   Genes: HLX52_05110

3650. MNXR102090_e9_r
   MNXM735438 [cytosol_9] -> O2 [extracellular space]
   Genes: HLX52_12725

3651. MNXR102142_e9
   H+ [extracellular space] + MNXM236 [extracellular space] -> MNXM1 [cytosol_9] + MNXM236 [cytosol_9]
   Genes: HLX52_14000

3652. MNXR102846_e9
   MNXM2555 [extracellular space] -> MNXM2555 [cytosol_9]
   Genes: HLX52_09020 or HLX52_13120

3653. MNXR102872_e9
   H+ [extracellular space] + Phosphate [extracellular space] -> MNXM1 [cytosol_9] + MNXM9 [cytosol_9]
   Genes: HLX52_09020 or HLX52_13120

3654. MNXR102874_e9
   3 Sodium [extracellular space] + Phosphate [extracellular space] -> 3 MNXM27 [cytosol_9] + MNXM9 [cytosol_9]
   Genes: HLX52_09020 or HLX52_13120

3655. MNXR103124_e9
   H+ [extracellular space] + MNXM6396 [extracellular space] -> MNXM1 [cytosol_9] + MNXM6396 [cytosol_9]
   Genes: HLX52_09255

3656. MNXR103388_e9
   MNXM3685 [extracellular space] -> MNXM3685 [cytosol_9]
   Genes: HLX52_08000 or HLX52_10745

3657. MNXR104393_e9
   H+ [extracellular space] + Shikimate [extracellular space] -> MNXM1 [cytosol_9] + MNXM602 [cytosol_9]
   Genes: HLX52_13200

3658. MNXR104466_e9
   H+ [extracellular space] + Sulfate [extracellular space] -> MNXM1 [cytosol_9] + MNXM58 [cytosol_9]
   Genes: HLX52_06690 or HLX52_10085

3659. MNXR104464_e9
   Sodium [extracellular space] + Sulfate [extracellular space] -> MNXM27 [cytosol_9] + MNXM58 [cytosol_9]
   Genes: HLX52_03580 or HLX52_08030 or HLX52_11475

3660. MNXR104818_e9
   H+ [extracellular space] + MNXM420 [extracellular space] -> MNXM1 [cytosol_9] + MNXM420 [cytosol_9]
   Genes: HLX52_02840 or HLX52_09545

3661. MNXR104851_e9
   H+ [extracellular space] + MNXM142 [cytosol_9] -> L-Threonine [extracellular space] + MNXM1 [cytosol_9]
   Genes: HLX52_10440

3662. L-threonine transport via ABC system (MNXR104849_e4)
   ATP [cytosol_4] + H2O [cytosol_4] + L-Threonine [extracellular space] -> H+ [cytosol_4] + L-Threonine [cytosol_4] + ADP [cytosol_4] + Phosphate [cytosol_4]
   Genes: HLX46_RS08190
   Note: SBOTerm: SBO:0000185

3663. L-threonine efflux transport via proton antiport (periplasm) (MNXR104851_e4)
   L-Threonine [cytosol_4] + H+ [extracellular space] -> H+ [cytosol_4] + L-Threonine [extracellular space]
   Genes: HLX46_RS08190
   Note: SBOTerm: SBO:0000185

3664. L threonine reversible transport via proton symport (MNXR104850_e4)
   H+ [extracellular space] + L-Threonine [extracellular space] -> H+ [cytosol_4] + L-Threonine [cytosol_4]
   Genes: HLX46_RS08070
   Note: SBOTerm: SBO:0000185

3665. L-threonine  via sodium symport (periplasm) (MNXR104842_e4)
   L-Threonine [extracellular space] + Sodium [extracellular space] -> L-Threonine [cytosol_4] + Sodium [cytosol_4]
   Genes: HLX46_RS04655
   Note: SBOTerm: SBO:0000185

3666. MNXR104849_e8
   L-Threonine [extracellular space] + H2O [cytosol_8] + MNXM3 [cytosol_8] -> MNXM142 [cytosol_8] + MNXM1 [cytosol_8] + MNXM9 [cytosol_8] + MNXM40333 [cytosol_8]

3667. MNXR104851_e8
   H+ [extracellular space] + MNXM142 [cytosol_8] -> L-Threonine [extracellular space] + MNXM1 [cytosol_8]

3668. MNXR104849_e11
   L-Threonine [extracellular space] + H2O [cytosol_11] + MNXM3 [cytosol_11] -> MNXM1 [cytosol_11] + MNXM9 [cytosol_11] + MNXM142 [cytosol_11] + MNXM40333 [cytosol_11]
   Genes: HRD57_11790

3669. MNXR104849_e10
   L-Threonine [extracellular space] + H2O [cytosol_10] + MNXM3 [cytosol_10] -> MNXM1 [cytosol_10] + MNXM40333 [cytosol_10] + MNXM9 [cytosol_10] + MNXM142 [cytosol_10]
   Genes: HLX51_03055

3670. MNXR104851_e10
   H+ [extracellular space] + MNXM142 [cytosol_10] -> L-Threonine [extracellular space] + MNXM1 [cytosol_10]
   Genes: HLX51_07745

3671. MNXR104850_e10
   H+ [extracellular space] + L-Threonine [extracellular space] -> MNXM1 [cytosol_10] + MNXM142 [cytosol_10]
   Genes: HLX51_04910

3672. MNXR104849_e6
   L-Threonine [extracellular space] + H2O [cytosol_6] + MNXM3 [cytosol_6] -> MNXM1 [cytosol_6] + MNXM40333 [cytosol_6] + MNXM9 [cytosol_6] + MNXM142 [cytosol_6]
   Genes: HLX48_RS09700

3673. MNXR104842_e6
   L-Threonine [extracellular space] + Sodium [extracellular space] -> MNXM27 [cytosol_6] + MNXM142 [cytosol_6]
   Genes: HLX48_RS09520

3674. MNXR104849_e12
   L-Threonine [extracellular space] + H2O [cytosol_12] + MNXM3 [cytosol_12] -> MNXM1 [cytosol_12] + MNXM9 [cytosol_12] + MNXM40333 [cytosol_12] + MNXM142 [cytosol_12]
   Genes: HLV32_RS00160 or HLV32_RS09845